L-lactaldehyde degradation (anaerobic) in an organism or community that the file does not name
Subsystem of GCF_000203855.3_ASM20385v3_genomic (zimmmermann-kogadeeva-group/GEMsembler), a genome-scale metabolic model of an organism or community that the file does not name. It holds 4 reactions and 1 gene.

1. 1,2-Ethanediol:NAD+ oxidoreductase (rxn01305_c0), EC 1.1.1.77
   NAD + 1,2-Ethanediol <=> H+ + NADH + Glycolaldehyde  (cytosol)
   Genes: NC_004567.2_2712741_2713901
   KEGG R01781; MetaNetX MNXR107167

2. Propane-1,2-diol:NAD+ oxidoreductase (rxn01615_c0), EC 1.1.1.77
   NAD + 1,2-Propanediol <=> H+ + NADH + L-Lactaldehyde  (cytosol)
   Genes: NC_004567.2_2712741_2713901
   KEGG R02257; MetaNetX MNXR107413

3. (S)-Propane-1,2-diol:NAD+ oxidoreductase (rxn15317_c0), EC 1.1.1.77
   NAD + (2S)-propane-1,2-diol <=> H+ + NADH + L-Lactaldehyde  (cytosol)
   Genes: NC_004567.2_2712741_2713901

4. (R)-Propane-1,2-diol:NAD+ oxidoreductase (rxn02209_c0), EC 1.1.1.77
   NAD + (R)-1,2-Propanediol <=> H+ + NADH + D-Lactaldehyde  (cytosol)
   Genes: NC_004567.2_2712741_2713901
   KEGG R03080; MetaNetX MNXR95713